One subsystem of Path2Models BMID000000141800, a genome-scale metabolic model of Rhodopirellula baltica (strain SH1): 7 reactions and 7 genes.
The model assigns no subsystems; reactions are grouped by the KEGG pathway of their KEGG reaction, so a group may be only a fragment of its pathway. Arrows are two-way because the pipeline did not curate directions.

- H2O + crotonoyl-CoA(4-) ⇌ (S)-3-hydroxybutanoyl-CoA(4-) in the intracellular. (S)-3-Hydroxybutanoyl-CoA hydro-lyase (EC 4.2.1.-, 4.2.1.116, 4.2.1.17, 4.2.1.55), encoded by RB1092.
- H(+) + NADH(2-) + acetoacetyl-CoA(4-) ⇌ (S)-3-hydroxybutanoyl-CoA(4-) + NAD(+) in the intracellular. (S)-3-Hydroxybutanoyl-CoA:NAD+ oxidoreductase (EC 1.1.1.157, 1.1.1.211, 1.1.1.35), encoded by RB1092.
- CoA + 2-oxoadipate(2-) + NAD(+) ⇌ NADH(2-) + CO(2) + glutaryl-CoA(5-) in the intracellular. 2-oxoadipate dehydrogenase complex (EC 1.2.1.52, 1.2.4.2, 1.8.1.4, 2.3.1.61), encoded by RB9078.
- H2O + indole-3-acetaldehyde + NAD(+) ⇌ 2 H(+) + NADH(2-) + indole-3-acetate in the intracellular. Indole-3-acetaldehyde:NAD+ oxidoreductase (EC 1.2.1.3), encoded by RB10172 or RB11945 or RB683.
- 2 H(+) + NADH(2-) + (5-hydroxyindol-3-yl)acetate ⇌ (5-hydroxyindol-3-yl)acetaldehyde + H2O + NAD(+) in the intracellular. 5-Hydroxyindoleacetaldehyde:NAD+ oxidoreductase (EC 1.2.1.3), encoded by RB10172 or RB11945 or RB683.
- H(+) + (5-hydroxyindol-3-yl)acetate + hydrogen peroxide ⇌ (5-hydroxyindol-3-yl)acetaldehyde + H2O + dioxygen in the intracellular. 5-hydroxyindoleacetaldehyde:oxygen oxidoreductase (EC 1.2.3.1), encoded by RB10172 or RB11945 or RB683.
- 2 H(+) + 2 hydrogen peroxide + 2 superoxide + Cinnavalininate ⇌ 2 3-hydroxyanthranilate + 4 dioxygen in the intracellular. R02670 (EC 1.11.1.21, 1.11.1.6), encoded by RB4376 or RB3010.

Genes: RB1092, RB4376, RB3010, RB9078, RB10172, RB11945, RB683

Subsystem: Tryptophan metabolism